Folate biosynthesis in Companilactobacillus paralimentarius
Subsystem of Lactobacillus paralimentarius DSM 13961 = JCM 10707 (Tjmoutinho/Lactobacillus), a genome-scale metabolic model of Companilactobacillus paralimentarius. It holds 4 reactions and 3 genes.
The model file names no subsystems; reactions are grouped by the subsystem or pathway that their identifiers have in BiGG, VMH, KEGG or MetaCyc, so a group may be only a fragment of its pathway.

reaction | equation | compartment | EC | gene rule | PMID
rxn02201_c: 2-amino-4-hydroxy-6-hydroxymethyl-7,8-dihydropteridine-diphosphate:4-aminobenzoate 2-amino-4-hydroxydihydropteridine-6-methenyltransferase | ABEE + 2-Amino-4-hydroxy-6-hydroxymethyl-7-8-dihydropteridinediphosphate → PPi + H+ + Dihydropteroate | cytosol | 2.5.1.15 | 1423765_._3_._peg_._707 | -
rxn02200_c: 2-amino-4-hydroxy-6-hydroxymethyl-7,8-dihydropteridine:4-aminobenzoate 2-amino-4-hydroxydihydropteridine-6-methenyltransferase | ABEE + 6-hydroxymethyl dihydropterin ⇌ H2O + Dihydropteroate | cytosol | 2.5.1.15 | 1423765_._3_._peg_._707 | -
rxn01603_c: 7,8-dihydropteroate:L-glutamate ligase (ADP-forming) | ATP + L-Glutamate + Dihydropteroate → ADP + Phosphate + H+ + Dihydrofolate | cytosol | 6.3.2.12, 6.3.2.17 | (1423765_._3_._peg_._2468 or 1423765_._3_._peg_._32) and (1423765_._3_._peg_._2468 or 1423765_._3_._peg_._32) | -
rxn00689_c: Tetrahydrofolate:L-glutamate gamma-ligase (ADP-forming) | ATP + L-Glutamate + Tetrahydrofolate → ADP + Phosphate + H+ + THF-L-glutamate | cytosol | 6.3.2.17 | (1423765_._3_._peg_._2468 or 1423765_._3_._peg_._32) and (1423765_._3_._peg_._2468 or 1423765_._3_._peg_._32) | -